Biosynthesis of cofactors - Pantoea ananatis LMG 20103 (part 1 of 2)
KEGG pathway pam01240
Organism: Pantoea ananatis LMG 20103 (Prokaryotes > Bacteria > Enterobacteria > Pantoea)
Projected from a reference pathway through KEGG orthologs, so not all of it need apply to this organism.
Class: Pathway map

[Heme biosynthesis, plants and bacteria, glutamate => heme (module M00121, complete in this genome)]
Step 1: L-Glutamate => L-Glutamyl-tRNA(Glu). tRNA(Glu) + L-Glutamate + ATP <=> L-Glutamyl-tRNA(Glu) + Diphosphate + AMP (R05578, EC 6.1.1.17). Catalysed by glutamyl-tRNA synthetase: gltX (PANA_2754).
Step 2: L-Glutamyl-tRNA(Glu) => (S)-4-Amino-5-oxopentanoate. L-Glutamyl-tRNA(Glu) + NADPH + H+ <=> (S)-4-Amino-5-oxopentanoate + tRNA(Glu) + NADP+ (R04109, EC 1.2.1.70). Catalysed by glutamyl-tRNA reductase: hemA (PANA_1641).
Step 3: (S)-4-Amino-5-oxopentanoate => 5-Aminolevulinate. 5-Aminolevulinate <=> (S)-4-Amino-5-oxopentanoate (R02272, EC 5.4.3.8). Catalysed by glutamate-1-semialdehyde 2,1-aminomutase: hemL (PANA_0779).
Step 4: 5-Aminolevulinate => Porphobilinogen. 2 5-Aminolevulinate <=> Porphobilinogen + 2 H2O (R00036, EC 4.2.1.24). Catalysed by porphobilinogen synthase: hemB (PANA_3749).
Step 5: Porphobilinogen => Hydroxymethylbilane. 4 Porphobilinogen + H2O <=> Hydroxymethylbilane + 4 Ammonia (R00084, EC 2.5.1.61). Catalysed by hydroxymethylbilane synthase: hemC (PANA_0162).
Step 6: Hydroxymethylbilane => Uroporphyrinogen III. Hydroxymethylbilane <=> Uroporphyrinogen III + H2O (R03165, EC 4.2.1.75). Catalysed by uroporphyrinogen-III synthase: hemD (PANA_0161).
Step 7: Uroporphyrinogen III => Coproporphyrinogen III. Uroporphyrinogen III <=> Coproporphyrinogen III + 4 CO2 (R03197, EC 4.1.1.37). Catalysed by uroporphyrinogen decarboxylase: hemE (PANA_0222).
Step 8: Coproporphyrinogen III => Protoporphyrinogen IX. Coproporphyrinogen III + Oxygen <=> Protoporphyrinogen IX + 2 CO2 + 2 H2O (R03220, EC 1.3.3.3). Catalysed by coproporphyrinogen III oxidase: hemF (PANA_2777). Alternatively: Coproporphyrinogen III + 2 S-Adenosyl-L-methionine <=> Protoporphyrinogen IX + 2 CO2 + 2 L-Methionine + 2 5'-Deoxyadenosine (R06895, EC 1.3.98.3). Catalysed by oxygen-independent coproporphyrinogen III oxidase: hemN (PANA_3952).
Step 9: Protoporphyrinogen IX => Protoporphyrin. Protoporphyrinogen IX + 3 Quinone <=> Protoporphyrin + 3 Hydroquinone (R09489, EC 1.3.5.3). Catalysed by menaquinone-dependent protoporphyrinogen oxidase: hemG (PANA_0205).
Step 10: Protoporphyrin => Heme. Protoporphyrin + Fe2+ <=> Heme + 2 H+ (R00310, EC 4.98.1.1). Catalysed by protoporphyrin/coproporphyrin ferrochelatase: hemH (PANA_2331).

[Pimeloyl-ACP biosynthesis, BioC-BioH pathway, malonyl-ACP => pimeloyl-ACP (module M00572, complete in this genome)]
Step 1: Malonyl-[acyl-carrier protein] => Malonyl-[acp] methyl ester. S-Adenosyl-L-methionine + Malonyl-[acyl-carrier protein] <=> S-Adenosyl-L-homocysteine + Malonyl-[acp] methyl ester (R09543, EC 2.1.1.197). Catalysed by malonyl-CoA O-methyltransferase: bioC (PANA_1216).
Step 2: Malonyl-[acp] methyl ester => 3-Ketoglutaryl-[acp] methyl ester. Malonyl-[acp] methyl ester + Malonyl-[acyl-carrier protein] <=> 3-Ketoglutaryl-[acp] methyl ester + CO2 + Acyl-carrier protein (R10115, EC 2.3.1.179, 2.3.1.41). Catalysed by 3-oxoacyl-[acyl-carrier-protein] synthase I: fabF (PANA_0561), fabB (PANA_2682); 3-oxoacyl-[acyl-carrier-protein] synthase II: fabF (PANA_0564), fabF (PANA_1485).
Step 3: 3-Ketoglutaryl-[acp] methyl ester => 3-Hydroxyglutaryl-[acp] methyl ester. 3-Ketoglutaryl-[acp] methyl ester + NADPH + H+ <=> 3-Hydroxyglutaryl-[acp] methyl ester + NADP+ (R10116, EC 1.1.1.100). Catalysed by 3-oxoacyl-[acyl-carrier protein] reductase: fabG (PANA_0563), fabG (PANA_1483), fabG (PANA_1932), fabG (PANA_2275).
Step 4: 3-Hydroxyglutaryl-[acp] methyl ester => Enoylglutaryl-[acp] methyl ester. 3-Hydroxyglutaryl-[acp] methyl ester <=> Enoylglutaryl-[acp] methyl ester + H2O (R10117, EC 4.2.1.59). Catalysed by 3-hydroxyacyl-[acyl-carrier-protein] dehydratase: fabZ (PANA_0803).
Step 5: Enoylglutaryl-[acp] methyl ester => Glutaryl-[acp] methyl ester. Enoylglutaryl-[acp] methyl ester + NADPH + H+ <=> Glutaryl-[acp] methyl ester + NADP+ (R10118, EC 1.3.1.10). Catalysed by enoyl-[acyl-carrier protein] reductase I: fabI (PANA_2035).
Step 6: Glutaryl-[acp] methyl ester => 3-Ketopimeloyl-[acp] methyl ester. Glutaryl-[acp] methyl ester + Malonyl-[acyl-carrier protein] <=> 3-Ketopimeloyl-[acp] methyl ester + CO2 + Acyl-carrier protein (R10119, EC 2.3.1.179, 2.3.1.41). Catalysed by 3-oxoacyl-[acyl-carrier-protein] synthase I: fabF, fabB; 3-oxoacyl-[acyl-carrier-protein] synthase II: fabF.
Step 7: 3-Ketopimeloyl-[acp] methyl ester => 3-Hydroxypimeloyl-[acp] methyl ester. 3-Ketopimeloyl-[acp] methyl ester + NADPH + H+ <=> 3-Hydroxypimeloyl-[acp] methyl ester + NADP+ (R10120, EC 1.1.1.100). Catalysed by 3-oxoacyl-[acyl-carrier protein] reductase: fabG.
Step 8: 3-Hydroxypimeloyl-[acp] methyl ester => Enoylpimeloyl-[acp] methyl ester. 3-Hydroxypimeloyl-[acp] methyl ester <=> Enoylpimeloyl-[acp] methyl ester + H2O (R10121, EC 4.2.1.59). Catalysed by 3-hydroxyacyl-[acyl-carrier-protein] dehydratase: fabZ.
Step 9: Enoylpimeloyl-[acp] methyl ester => Pimeloyl-[acyl-carrier protein] methyl ester. Enoylpimeloyl-[acp] methyl ester + NADPH + H+ <=> Pimeloyl-[acyl-carrier protein] methyl ester + NADP+ (R10122, EC 1.3.1.10). Catalysed by enoyl-[acyl-carrier protein] reductase I: fabI.
Step 10: Pimeloyl-[acyl-carrier protein] methyl ester => Pimeloyl-[acyl-carrier protein]. Pimeloyl-[acyl-carrier protein] methyl ester + H2O <=> Pimeloyl-[acyl-carrier protein] + Methanol (R09725, EC 3.1.1.85). Catalysed by pimeloyl-[acyl-carrier protein] methyl ester esterase: bioH (PANA_3688).

[Riboflavin biosynthesis, plants and bacteria, GTP => riboflavin/FMN/FAD (module M00125, complete in this genome)]
Step 1: GTP => 2,5-Diamino-6-(5-phospho-D-ribosylamino)pyrimidin-4(3H)-one. GTP + 4 H2O <=> Formate + 2,5-Diamino-6-(5-phospho-D-ribosylamino)pyrimidin-4(3H)-one + 2 Orthophosphate (R00425, EC 3.5.4.25). Catalysed by GTP cyclohydrolase II: ribA (PANA_2052).
Step 2: 2,5-Diamino-6-(5-phospho-D-ribosylamino)pyrimidin-4(3H)-one => 5-Amino-6-(5'-phosphoribosylamino)uracil. 2,5-Diamino-6-(5-phospho-D-ribosylamino)pyrimidin-4(3H)-one + H2O <=> 5-Amino-6-(5'-phosphoribosylamino)uracil + Ammonia (R03459, EC 3.5.4.26). Catalysed by diaminohydroxyphosphoribosylaminopyrimidine deaminase / 5-amino-6-(5-phosphoribosylamino)uracil reductase: ribD (PANA_0969).
Step 3: 5-Amino-6-(5'-phosphoribosylamino)uracil => 5-Amino-6-(5'-phospho-D-ribitylamino)uracil. 5-Amino-6-(5'-phospho-D-ribitylamino)uracil + NADP+ <=> 5-Amino-6-(5'-phosphoribosylamino)uracil + NADPH + H+ (R03458, EC 1.1.1.193). Catalysed by diaminohydroxyphosphoribosylaminopyrimidine deaminase / 5-amino-6-(5-phosphoribosylamino)uracil reductase: ribD.
Step 4: 5-Amino-6-(5'-phospho-D-ribitylamino)uracil => 5-Amino-6-(1-D-ribitylamino)uracil. 5-Amino-6-(5'-phospho-D-ribitylamino)uracil + H2O <=> 5-Amino-6-(1-D-ribitylamino)uracil + Orthophosphate (R07280, EC 3.1.3.104). Catalysed by FMN hydrolase / 5-amino-6-(5-phospho-D-ribitylamino)uracil phosphatase: ybjI (PANA_1108); FMN hydrolase / 5-amino-6-(5-phospho-D-ribitylamino)uracil phosphatase: yigB (PANA_0168).
Step 5: New starting compound: D-Ribulose 5-phosphate => L-3,4-Dihydroxybutan-2-one 4-phosphate. D-Ribulose 5-phosphate <=> L-3,4-Dihydroxybutan-2-one 4-phosphate + Formate (R07281, EC 4.1.99.12). Catalysed by 3,4-dihydroxy 2-butanone 4-phosphate synthase: ribB (PANA_3377).
Step 6: 5-Amino-6-(1-D-ribitylamino)uracil + L-3,4-Dihydroxybutan-2-one 4-phosphate => 6,7-Dimethyl-8-(D-ribityl)lumazine. 5-Amino-6-(1-D-ribitylamino)uracil + L-3,4-Dihydroxybutan-2-one 4-phosphate <=> 6,7-Dimethyl-8-(D-ribityl)lumazine + 2 H2O + Orthophosphate (R04457, EC 2.5.1.78). Catalysed by 6,7-dimethyl-8-ribityllumazine synthase: ribH (PANA_0970), ribH (PANA_3973).
Step 7: 6,7-Dimethyl-8-(D-ribityl)lumazine => Riboflavin. 2 6,7-Dimethyl-8-(D-ribityl)lumazine <=> Riboflavin + 5-Amino-6-(1-D-ribitylamino)uracil (R00066, EC 2.5.1.9). Catalysed by riboflavin synthase: ribE (PANA_1724).
Step 8: Riboflavin => FMN. ATP + Riboflavin <=> ADP + FMN (R00549, EC 2.7.1.26). Catalysed by riboflavin kinase / FMN adenylyltransferase: ribF (PANA_0668).
Step 9: FMN => FAD. ATP + FMN <=> Diphosphate + FAD (R00161, EC 2.7.7.2). Catalysed by riboflavin kinase / FMN adenylyltransferase: ribF.

[Ubiquinone biosynthesis, prokaryotes, chorismate (+ polyprenyl-PP) => ubiquinol (module M00117, complete in this genome)]
Step 1: Chorismate <=> 4-Hydroxybenzoate. 4-Hydroxybenzoate + Pyruvate <=> Chorismate (R01302, EC 4.1.3.40). Catalysed by chorismate lyase: ubiC (PANA_0252).
Step 2: 4-Hydroxybenzoate + all-trans-Polyprenyl diphosphate => 4-Hydroxy-3-polyprenylbenzoate. all-trans-Polyprenyl diphosphate + 4-Hydroxybenzoate <=> 4-Hydroxy-3-polyprenylbenzoate + Diphosphate (R05000, EC 2.5.1.39). Catalysed by 4-hydroxybenzoate polyprenyltransferase: ubiA (PANA_0253).
Step 3: 4-Hydroxy-3-polyprenylbenzoate => 2-Polyprenylphenol. 2-Polyprenylphenol + CO2 <=> 4-Hydroxy-3-polyprenylbenzoate (R04985, EC 4.1.1.98). Catalysed by 4-hydroxy-3-polyprenylbenzoate decarboxylase: ubiD (PANA_0198); flavin prenyltransferase: pad1 (PANA_1619), ubiX (PANA_2663).
Step 4: 2-Polyprenylphenol => 2-Polyprenyl-6-hydroxyphenol. 2-Polyprenylphenol + NADPH + H+ + Oxygen <=> 2-Polyprenyl-6-hydroxyphenol + NADP+ + H2O (R08768, EC 1.14.13.240). Catalysed by 2-polyprenylphenol 6-hydroxylase: visC (PANA_3190).
Step 5: 2-Polyprenyl-6-hydroxyphenol => 2-Polyprenyl-6-methoxyphenol. 2-Polyprenyl-6-hydroxyphenol + S-Adenosyl-L-methionine <=> 2-Polyprenyl-6-methoxyphenol + S-Adenosyl-L-homocysteine (R08769, EC 2.1.1.222). Catalysed by 2-polyprenyl-6-hydroxyphenyl methylase / 3-demethylubiquinone-9 3-methyltransferase: ubiG (PANA_2615).
Step 6: 2-Polyprenyl-6-methoxyphenol => 2-Methoxy-6-all-trans-polyprenyl-1,4-benzoquinol. 2-Polyprenyl-6-methoxyphenol + Oxygen <=> 2-Methoxy-6-all-trans-polyprenyl-1,4-benzoquinol + H2O (R12658, EC 1.14.13.-). Catalysed by 2-octaprenyl-6-methoxyphenol hydroxylase: ubiH (PANA_3191).
Step 7: 2-Methoxy-6-all-trans-polyprenyl-1,4-benzoquinol => 5-Methoxy-2-methyl-3-(all-trans-polyprenyl)benzene-1,4-diol. S-Adenosyl-L-methionine + 2-Methoxy-6-all-trans-polyprenyl-1,4-benzoquinol <=> S-Adenosyl-L-homocysteine + 5-Methoxy-2-methyl-3-(all-trans-polyprenyl)benzene-1,4-diol (R09737, EC 2.1.1.201). Catalysed by demethylmenaquinone methyltransferase / 2-methoxy-6-polyprenyl-1,4-benzoquinol methylase: ubiE (PANA_0190).
Step 8: 5-Methoxy-2-methyl-3-(all-trans-polyprenyl)benzene-1,4-diol => 3-Demethylubiquinol. 5-Methoxy-2-methyl-3-(all-trans-polyprenyl)benzene-1,4-diol + Reduced acceptor + Oxygen <=> 3-Demethylubiquinol + Acceptor + H2O (R12067, EC 1.14.99.60). Catalysed by 3-demethoxyubiquinol 3-hydroxylase: ubiF (PANA_1142).
Step 9: 3-Demethylubiquinol => Ubiquinol. S-Adenosyl-L-methionine + 3-Demethylubiquinol <=> S-Adenosyl-L-homocysteine + Ubiquinol (R12657, EC 2.1.1.64). Catalysed by 2-polyprenyl-6-hydroxyphenyl methylase / 3-demethylubiquinone-9 3-methyltransferase: ubiG.

[Tetrahydrofolate biosynthesis, GTP => THF (module M00126, complete in this genome)]
Step 1: GTP => Formamidopyrimidine nucleoside triphosphate. GTP + H2O <=> Formamidopyrimidine nucleoside triphosphate (R00428, EC 3.5.4.16). Catalysed by GTP cyclohydrolase IA: folE (PANA_2544).
Step 2: Formamidopyrimidine nucleoside triphosphate => 2,5-Diaminopyrimidine nucleoside triphosphate. Formamidopyrimidine nucleoside triphosphate + H2O <=> 2,5-Diaminopyrimidine nucleoside triphosphate + Formate (R05046, EC 3.5.4.16). Catalysed by GTP cyclohydrolase IA: folE.
Step 3: 2,5-Diaminopyrimidine nucleoside triphosphate <=> 2,5-Diamino-6-(5'-triphosphoryl-3',4'-trihydroxy-2'-oxopentyl)-amino-4-oxopyrimidine (R05048, EC 3.5.4.16). Catalysed by GTP cyclohydrolase IA: folE.
Step 4: 2,5-Diamino-6-(5'-triphosphoryl-3',4'-trihydroxy-2'-oxopentyl)-amino-4-oxopyrimidine => 7,8-Dihydroneopterin 3'-triphosphate. 7,8-Dihydroneopterin 3'-triphosphate + H2O <=> 2,5-Diamino-6-(5'-triphosphoryl-3',4'-trihydroxy-2'-oxopentyl)-amino-4-oxopyrimidine (R04639, EC 3.5.4.16). Catalysed by GTP cyclohydrolase IA: folE.
Step 5: 7,8-Dihydroneopterin 3'-triphosphate => Dihydroneopterin phosphate. 7,8-Dihydroneopterin 3'-triphosphate + H2O <=> Dihydroneopterin phosphate + Diphosphate (R04638, EC 3.6.1.67). Catalysed by dihydroneopterin triphosphate diphosphatase: nudB (PANA_2205).
Step 6: Dihydroneopterin phosphate => 7,8-Dihydroneopterin. Reaction R04621. No gene is listed for this step.
Alternative to steps 5-6: 7,8-Dihydroneopterin 3'-triphosphate => 7,8-Dihydroneopterin. 7,8-Dihydroneopterin 3'-triphosphate + 3 H2O <=> 7,8-Dihydroneopterin + 3 Orthophosphate (R04620, EC 3.1.3.1). Catalysed by alkaline phosphatase: phoA (PANA_1906).
Step 7: 7,8-Dihydroneopterin => 6-(Hydroxymethyl)-7,8-dihydropterin. 7,8-Dihydroneopterin <=> Glycolaldehyde + 6-(Hydroxymethyl)-7,8-dihydropterin (R03504, EC 4.1.2.25). Catalysed by 7,8-dihydroneopterin aldolase/epimerase/oxygenase: folB (PANA_3385).
Step 8: 6-(Hydroxymethyl)-7,8-dihydropterin => 6-Hydroxymethyl-7,8-dihydropterin diphosphate. ATP + 6-(Hydroxymethyl)-7,8-dihydropterin <=> AMP + 6-Hydroxymethyl-7,8-dihydropterin diphosphate (R03503, EC 2.7.6.3). Catalysed by 2-amino-4-hydroxy-6-hydroxymethyldihydropteridine diphosphokinase: folK (PANA_0767).
Step 9: From the product of step 7: 6-(Hydroxymethyl)-7,8-dihydropterin => Dihydropteroate. 6-(Hydroxymethyl)-7,8-dihydropterin + 4-Aminobenzoate <=> Dihydropteroate + H2O (R03066, EC 2.5.1.15). Catalysed by dihydropteroate synthase: folP (PANA_0452).
Step 10: From the product of step 8: 6-Hydroxymethyl-7,8-dihydropterin diphosphate => Dihydropteroate. 6-Hydroxymethyl-7,8-dihydropterin diphosphate + 4-Aminobenzoate <=> Diphosphate + Dihydropteroate (R03067, EC 2.5.1.15). Catalysed by dihydropteroate synthase: folP.
Step 11: Dihydropteroate => Dihydrofolate. ATP + Dihydropteroate + L-Glutamate <=> ADP + Orthophosphate + Dihydrofolate (R02237, EC 6.3.2.12, 6.3.2.17). Catalysed by dihydrofolate synthase / folylpolyglutamate synthase: folC (PANA_2667).
Step 12: Dihydrofolate <=> Tetrahydrofolate. Tetrahydrofolate + NAD+ <=> Dihydrofolate + NADH + H+ (R00936, EC 1.5.1.3). Catalysed by dihydrofolate reductase: folA (PANA_0680). Alternatively: Tetrahydrofolate + NADP+ <=> Dihydrofolate + NADPH + H+ (R00939, EC 1.5.1.3). Catalysed by dihydrofolate reductase: folA.

[Siroheme biosynthesis, glutamyl-tRNA => siroheme (module M00846, complete in this genome)]
Step 1: L-Glutamyl-tRNA(Glu) => (S)-4-Amino-5-oxopentanoate. Reaction R04109 (hemA), as in step 2 of module M00121.
Step 2: (S)-4-Amino-5-oxopentanoate => 5-Aminolevulinate. Reaction R02272 (hemL), as in step 3 of module M00121.
Step 3: 5-Aminolevulinate => Porphobilinogen. Reaction R00036 (hemB), as in step 4 of module M00121.
Step 4: Porphobilinogen => Hydroxymethylbilane. Reaction R00084 (hemC), as in step 5 of module M00121.
Step 5: Hydroxymethylbilane => Uroporphyrinogen III. Reaction R03165 (hemD), as in step 6 of module M00121.
Step 6: Uroporphyrinogen III => Precorrin 2. 2 S-Adenosyl-L-methionine + Uroporphyrinogen III <=> 2 S-Adenosyl-L-homocysteine + Precorrin 2 (R03194, EC 2.1.1.107). Catalysed by uroporphyrin-III C-methyltransferase / precorrin-2 dehydrogenase / sirohydrochlorin ferrochelatase: cysG (PANA_3054); uroporphyrin-III C-methyltransferase: cysG (PANA_1664); uroporphyrin-III C-methyltransferase: hemX (PANA_0160).
Step 7: Precorrin 2 => Sirohydrochlorin. Precorrin 2 + NAD+ <=> Sirohydrochlorin + NADH + H+ (R03947, EC 1.3.1.76). Catalysed by uroporphyrin-III C-methyltransferase / precorrin-2 dehydrogenase / sirohydrochlorin ferrochelatase: cysG.
Step 8: Sirohydrochlorin => Siroheme. Siroheme + 2 H+ <=> Fe2+ + Sirohydrochlorin (R02864, EC 4.99.1.4). Catalysed by uroporphyrin-III C-methyltransferase / precorrin-2 dehydrogenase / sirohydrochlorin ferrochelatase: cysG.

[Ubiquinone biosynthesis, O2-independent, prokaryotes, chorismate (+ polyprenyl-PP) => ubiquinol (module M00989, complete in this genome)]
Step 1: Chorismate <=> 4-Hydroxybenzoate. Reaction R01302 (ubiC), as in step 1 of module M00117.
Step 2: 4-Hydroxybenzoate + all-trans-Polyprenyl diphosphate => 4-Hydroxy-3-polyprenylbenzoate. Reaction R05000 (ubiA), as in step 2 of module M00117.
Step 3: 4-Hydroxy-3-polyprenylbenzoate => 2-Polyprenylphenol. Reaction R04985 (ubiD, pad1, ubiX), as in step 3 of module M00117.
Step 4: 2-Polyprenylphenol => 2-Polyprenyl-6-hydroxyphenol. 2-Polyprenylphenol + Prephenate + Acceptor <=> 2-Polyprenyl-6-hydroxyphenol + Phenylpyruvate + CO2 + Reduced acceptor (R13439, EC 1.97.1.15). Catalysed by 2-(all-trans-polyprenyl)phenol 6-hydroxylase (prephenate) UbiU: yhbU (PANA_0466); 2-(all-trans-polyprenyl)phenol 6-hydroxylase (prephenate) UbiV: yhbV (PANA_0465).
Step 5: 2-Polyprenyl-6-hydroxyphenol => 2-Polyprenyl-6-methoxyphenol. Reaction R08769 (ubiG), as in step 5 of module M00117.
Step 6: 2-Polyprenyl-6-methoxyphenol => 2-Methoxy-6-all-trans-polyprenyl-1,4-benzoquinol. 2-Polyprenyl-6-methoxyphenol + Prephenate + Acceptor <=> 2-Methoxy-6-all-trans-polyprenyl-1,4-benzoquinol + Phenylpyruvate + CO2 + Reduced acceptor (R13440, EC 1.97.1.15). Catalysed by 2-(all-trans-polyprenyl)phenol 6-hydroxylase (prephenate) UbiU: yhbU; 2-(all-trans-polyprenyl)phenol 6-hydroxylase (prephenate) UbiV: yhbV.
Step 7: 2-Methoxy-6-all-trans-polyprenyl-1,4-benzoquinol => 5-Methoxy-2-methyl-3-(all-trans-polyprenyl)benzene-1,4-diol. Reaction R09737 (ubiE), as in step 7 of module M00117.
Step 8: 5-Methoxy-2-methyl-3-(all-trans-polyprenyl)benzene-1,4-diol => 3-Demethylubiquinol. 5-Methoxy-2-methyl-3-(all-trans-polyprenyl)benzene-1,4-diol + Prephenate + Acceptor <=> 3-Demethylubiquinol + Phenylpyruvate + CO2 + Reduced acceptor (R13441, EC 1.97.1.15). Catalysed by 2-(all-trans-polyprenyl)phenol 6-hydroxylase (prephenate) UbiU: yhbU; 2-(all-trans-polyprenyl)phenol 6-hydroxylase (prephenate) UbiV: yhbV.
Step 9: 3-Demethylubiquinol => Ubiquinol. Reaction R12657 (ubiG), as in step 9 of module M00117.

[Pyridoxal phosphate biosynthesis, erythrose-4P => pyridoxal-P (module M00124, complete in this genome)]
Step 1: D-Erythrose 4-phosphate <=> 4-Phospho-D-erythronate. D-Erythrose 4-phosphate + NAD+ + H2O <=> 4-Phospho-D-erythronate + NADH + H+ (R01825, EC 1.2.1.72). Catalysed by D-erythrose 4-phosphate dehydrogenase: epd (PANA_3205).
Step 2: 4-Phospho-D-erythronate <=> 2-Oxo-3-hydroxy-4-phosphobutanoate. 4-Phospho-D-erythronate + NAD+ <=> 2-Oxo-3-hydroxy-4-phosphobutanoate + NADH + H+ (R04210, EC 1.1.1.290). Catalysed by erythronate-4-phosphate dehydrogenase: pdxB (PANA_2672).
Step 3: 2-Oxo-3-hydroxy-4-phosphobutanoate <=> O-Phospho-4-hydroxy-L-threonine. O-Phospho-4-hydroxy-L-threonine + 2-Oxoglutarate <=> 2-Oxo-3-hydroxy-4-phosphobutanoate + L-Glutamate (R05085, EC 2.6.1.52). Catalysed by phosphoserine aminotransferase: serC (PANA_1350).
Step 4: O-Phospho-4-hydroxy-L-threonine => 2-Amino-3-oxo-4-phosphonooxybutyrate. O-Phospho-4-hydroxy-L-threonine + NAD+ <=> 2-Amino-3-oxo-4-phosphonooxybutyrate + NADH + H+ (R05681, EC 1.1.1.262). Catalysed by 4-hydroxythreonine-4-phosphate dehydrogenase: pdxA (PANA_0684).
Step 5: 2-Amino-3-oxo-4-phosphonooxybutyrate => 3-Amino-2-oxopropyl phosphate. 2-Amino-3-oxo-4-phosphonooxybutyrate <=> 3-Amino-2-oxopropyl phosphate + CO2 (R07406, EC 1.1.1.262). Catalysed by 4-hydroxythreonine-4-phosphate dehydrogenase: pdxA.
Step 6: 3-Amino-2-oxopropyl phosphate => Pyridoxine phosphate. 3-Amino-2-oxopropyl phosphate + 1-Deoxy-D-xylulose 5-phosphate <=> Pyridoxine phosphate + Orthophosphate + 2 H2O (R05838, EC 2.6.99.2). Catalysed by pyridoxine 5-phosphate synthase: pdxJ (PANA_2890).
Step 7: Pyridoxine phosphate => Pyridoxal phosphate. Pyridoxine phosphate + Oxygen <=> Hydrogen peroxide + Pyridoxal phosphate (R00278, EC 1.4.3.5). Catalysed by pyridoxamine 5'-phosphate oxidase: pdxH (PANA_1774).

[De novo pyrimidine biosynthesis, glutamine (+ PRPP) => UMP (module M00051, complete in this genome)]
Step 1: L-Glutamine => Carbamoyl phosphate. 2 ATP + L-Glutamine + HCO3- + H2O <=> 2 ADP + Orthophosphate + L-Glutamate + Carbamoyl phosphate (R00575, EC 6.3.5.5). Catalysed by carbamoyl-phosphate synthase large subunit: carB (PANA_0675); carbamoyl-phosphate synthase small subunit: carA (PANA_0674).
Step 2: Carbamoyl phosphate => N-Carbamoyl-L-aspartate. Carbamoyl phosphate + L-Aspartate <=> Orthophosphate + N-Carbamoyl-L-aspartate (R01397, EC 2.1.3.2). Catalysed by aspartate carbamoyltransferase catalytic subunit: pyrB (PANA_0488); aspartate carbamoyltransferase regulatory subunit: pyrI (PANA_0487).
Step 3: N-Carbamoyl-L-aspartate => (S)-Dihydroorotate. (S)-Dihydroorotate + H2O <=> N-Carbamoyl-L-aspartate (R01993, EC 3.5.2.3). Catalysed by dihydroorotase: pyrC (PANA_1454), PANA_3483.
Step 4: (S)-Dihydroorotate => Orotate. (S)-Dihydroorotate + Quinone <=> Orotate + Hydroquinone (R01868, EC 1.3.5.2). Catalysed by dihydroorotate dehydrogenase: pyrD (PANA_1381).
Step 5: Orotate + 5-Phospho-alpha-D-ribose 1-diphosphate => Orotidine 5'-phosphate. Orotidine 5'-phosphate + Diphosphate <=> Orotate + 5-Phospho-alpha-D-ribose 1-diphosphate (R01870, EC 2.4.2.10). Catalysed by orotate phosphoribosyltransferase: pyrE (PANA_3908).
Step 6: Orotidine 5'-phosphate => UMP. Orotidine 5'-phosphate <=> UMP + CO2 (R00965, EC 4.1.1.23). Catalysed by orotidine-5'-phosphate decarboxylase: pyrF (PANA_2048).

[Pyrimidine ribonucleotide biosynthesis, UMP => UDP/UTP,CDP/CTP (module M00052, complete in this genome)]
Step 1: UMP <=> UDP. ATP + UMP <=> ADP + UDP (R00158, EC 2.7.4.22). Catalysed by uridylate kinase: pyrH (PANA_0794).
Step 2: UDP <=> UTP. ATP + UDP <=> ADP + UTP (R00156, EC 2.7.4.6). Catalysed by nucleoside-diphosphate kinase: ndk (PANA_2862).
Step 3: UTP => CTP. ATP + UTP + Ammonia <=> ADP + Orthophosphate + CTP (R00571, EC 6.3.4.2). Catalysed by CTP synthase: pyrG (PANA_3076). Alternatively: ATP + UTP + L-Glutamine + H2O <=> ADP + Orthophosphate + CTP + L-Glutamate (R00573, EC 6.3.4.2). Catalysed by CTP synthase: pyrG.
